Biosynthesis of nucleotide sugars - Chlamydia trachomatis K/SotonK1
KEGG pathway ctrk01250
Organism: Chlamydia trachomatis K/SotonK1 (Prokaryotes > Bacteria > Chlamydiota > Chlamydia)
Projected from a reference pathway through KEGG orthologs, so not all of it need apply to this organism.
Class: Pathway map

## UDP-MurNAc biosynthesis, Fru-6P => UDP-MurNAc (module M00995, complete in this genome)
Step 1: D-Fructose 6-phosphate => D-Glucosamine 6-phosphate. L-Glutamine + D-Fructose 6-phosphate <=> L-Glutamate + D-Glucosamine 6-phosphate (R00768, EC 2.6.1.16). Catalysed by glutamine---fructose-6-phosphate transaminase (isomerizing): SOTONK1_00871.
Step 2: D-Glucosamine 6-phosphate => alpha-D-Glucosamine 1-phosphate. alpha-D-Glucosamine 1-phosphate <=> D-Glucosamine 6-phosphate (R02060, EC 5.4.2.10). Catalysed by phosphoglucosamine mutase: SOTONK1_00870.
Step 3: alpha-D-Glucosamine 1-phosphate => N-Acetyl-alpha-D-glucosamine 1-phosphate. Acetyl-CoA + alpha-D-Glucosamine 1-phosphate <=> CoA + N-Acetyl-alpha-D-glucosamine 1-phosphate (R05332, EC 2.3.1.157). Catalysed by bifunctional UDP-N-acetylglucosamine pyrophosphorylase / glucosamine-1-phosphate N-acetyltransferase: SOTONK1_00665.
Step 4: N-Acetyl-alpha-D-glucosamine 1-phosphate => UDP-N-acetyl-alpha-D-glucosamine. UTP + N-Acetyl-alpha-D-glucosamine 1-phosphate <=> Diphosphate + UDP-N-acetyl-alpha-D-glucosamine (R00416, EC 2.7.7.23). Catalysed by UDP-N-acetylglucosamine/UDP-N-acetylgalactosamine diphosphorylase: SOTONK1_00760; bifunctional UDP-N-acetylglucosamine pyrophosphorylase / glucosamine-1-phosphate N-acetyltransferase: SOTONK1_00665.
Step 5: UDP-N-acetyl-alpha-D-glucosamine => UDP-N-acetyl-3-(1-carboxyvinyl)-D-glucosamine. Phosphoenolpyruvate + UDP-N-acetyl-alpha-D-glucosamine <=> UDP-N-acetyl-3-(1-carboxyvinyl)-D-glucosamine + Orthophosphate (R00660, EC 2.5.1.7). Catalysed by UDP-N-acetylglucosamine 1-carboxyvinyltransferase: SOTONK1_00479.
Step 6: UDP-N-acetyl-3-(1-carboxyvinyl)-D-glucosamine => UDP-N-acetylmuramate. UDP-N-acetylmuramate + NAD+ <=> UDP-N-acetyl-3-(1-carboxyvinyl)-D-glucosamine + NADH + H+ (R03191, EC 1.3.1.98). Catalysed by UDP-N-acetylmuramate dehydrogenase: SOTONK1_00887. Alternatively: UDP-N-acetylmuramate + NADP+ <=> UDP-N-acetyl-3-(1-carboxyvinyl)-D-glucosamine + NADPH + H+ (R03192, EC 1.3.1.98). Catalysed by UDP-N-acetylmuramate dehydrogenase: SOTONK1_00887.

## CMP-KDO biosynthesis, ribulose-5P => CMP-KDO (module M00063, partly present)
Step 1: D-Ribulose 5-phosphate => D-Arabinose 5-phosphate. D-Arabinose 5-phosphate <=> D-Ribulose 5-phosphate (R01530, EC 5.3.1.13). Catalysed by arabinose-5-phosphate isomerase: SOTONK1_00418.
Step 2: D-Arabinose 5-phosphate => 3-Deoxy-D-manno-octulosonate 8-phosphate. 3-Deoxy-D-manno-octulosonate 8-phosphate + Orthophosphate <=> Phosphoenolpyruvate + D-Arabinose 5-phosphate + H2O (R03254, EC 2.5.1.55). Catalysed by 2-dehydro-3-deoxyphosphooctonate aldolase (KDO 8-P synthase): SOTONK1_00694.
Step 3: 3-Deoxy-D-manno-octulosonate 8-phosphate => 3-Deoxy-D-manno-octulosonate. Reaction R03350. No gene is listed for this step.
Step 4: 3-Deoxy-D-manno-octulosonate => CMP-3-deoxy-D-manno-octulosonate. CTP + 3-Deoxy-D-manno-octulosonate <=> Diphosphate + CMP-3-deoxy-D-manno-octulosonate (R03351, EC 2.7.7.38). Catalysed by 3-deoxy-manno-octulosonate cytidylyltransferase (CMP-KDO synthetase): SOTONK1_00187.

## Further reactions
D-Mannose 6-phosphate <=> D-Mannose 1-phosphate (R01818, EC 5.4.2.8). Catalysed by phosphomannomutase: SOTONK1_00304.
N-Acetyl-alpha-D-galactosamine 1-phosphate => UDP-N-acetyl-D-galactosamine. UTP + N-Acetyl-alpha-D-galactosamine 1-phosphate <=> Diphosphate + UDP-N-acetyl-D-galactosamine (R10183, EC 2.7.7.83). Catalysed by UDP-N-acetylglucosamine/UDP-N-acetylgalactosamine diphosphorylase: SOTONK1_00760.
D-Glucose 1-phosphate => ADP-glucose. ATP + D-Glucose 1-phosphate <=> Diphosphate + ADP-glucose (R00948, EC 2.7.7.27). Catalysed by glucose-1-phosphate adenylyltransferase: SOTONK1_00518.
alpha-D-Glucose 6-phosphate <=> D-Fructose 6-phosphate (R13199, EC 5.3.1.9). Catalysed by glucose-6-phosphate isomerase: SOTONK1_00396.

## Modules complete in this genome
UDP-GlcNAc biosynthesis, prokaryotes, Fru-6P => UDP-GlcNAc (M00909)
UDP-MurNAc biosynthesis, Fru-6P => UDP-MurNAc (M00995)
